Purine metabolism in an organism or community that the file does not name
Subsystem of SRR9222021.asm1 (Gibbons-Lab/2021_microbiome_course_data), a genome-scale metabolic model of an organism or community that the file does not name. It holds 10 reactions and 6 genes.
The model file names no subsystems; reactions are grouped by the subsystem or pathway that their identifiers have in BiGG, VMH, KEGG or MetaCyc, so a group may be only a fragment of its pathway.

reaction | equation | compartment | EC | gene rule | PMID
AGPOP: DGTP:pyruvate 2-O-phosphotransferase, cytosol | DGDP + H+ + Phosphoenolpyruvate -> DGTP + Pyruvate | cytosol | 2.7.1.40 | k141_31_78 | -
ANTDR | ATP + Reduced FMN -> DATP + FMN C17H19N4O9P + H2O | cytosol | - | k141_44_29 | -
AP3S | ADP + ATP + 4 H+ -> P1,P3-Bis(5-adenosyl) triphosphate + Diphosphate | cytosol | - | k141_128_45 | -
TPHAP | H2O + P1,P3-Bis(5-adenosyl) triphosphate -> ADP + AMP + 5 H+ | cytosol | - | - | -
DGNSK: Deoxyguanosine kinase | ATP + Deoxyguanosine -> ADP + DGMP + H+ | cytosol | 2.7.1.113, 2.7.1.145, 2.7.1.74 | k141_128_42 | -
GDPDPKE | ATP + GTP + 6 H+ -> AMP + PppGpp | cytosol | - | k141_31_22 | -
PPGPPDPE | H2O + PppGpp -> GTP + 7 H+ + Diphosphate | cytosol | - | k141_31_22 | -
NDPK9: Nucleoside diphosphate kinase  ATPIDP | ATP + IDP <-> ADP + ITP | cytosol | 2.7.4.6 | k141_105_21 | -
RNTR2_2 | Reduced FMN + GTP -> DGTP + FMN C17H19N4O9P + H2O | cytosol | - | k141_44_29 | -
r0280: DATP:pyruvate O2-phosphotransferase Purine metabolism EC:2.7.1.40 | DADP + H+ + Phosphoenolpyruvate -> DATP + Pyruvate | cytosol | 2.7.1.40 | k141_31_78 | -